SRR9220536.asm1 (Gibbons-Lab/2021_microbiome_course_data): Iron uptake and metabolism
Organism: an organism or community that the file does not name
9 reactions and 9 genes.
The model file names no subsystems; reactions are grouped by the subsystem or pathway that their identifiers have in BiGG, VMH, KEGG or MetaCyc, so a group may be only a fragment of its pathway.

- Carboxymycobactin T (R=8 carbon, final carbon is carboxyl group) [cytosol] + H+ [periplasm] => Carboxymycobactin T (R=8 carbon, final carbon is carboxyl group) [periplasm] + H+ [cytosol]. Carboxymycobactin secretion  to periplasm, no gene assigned.
- Carboxymycobactin T (R=8 carbon, final carbon is carboxyl group) [periplasm] + H+ [periplasm] => Carboxymycobactin T (R=8 carbon, final carbon is carboxyl group) [extracellular space] + H+ [cytosol]. Carboxymycobactin secretion  to extracellular, no gene assigned.
- ATP [cytosol] + Fe(III)dicitrate [periplasm] + H2O [cytosol] => ADP [cytosol] + Fe(III)dicitrate [cytosol] + H+ [cytosol] + Phosphate [cytosol]. Iron transport from ferric dicitrate via ABC system  periplasm, encoded by k141_105_314 or (k141_52_18 and k141_60_14 and k141_60_15).
- 2 Citrate + Iron (Fe3+) <=> Fe(III)dicitrate in the cytosol. Ferric dicitrate chelation, spontaneous (no gene).
- 2 Fe(III)dicitrate + Reduced FMN => 4 Citrate + 2 Fe2+ + FMN C17H19N4O9P + 2 H+ in the cytosol. Ferric dicitrate reductase  fmn, encoded by k141_172_91.
- Ferrypyoverdine P putida KT2440 specific [extracellular space] + H+ [periplasm] => Ferrypyoverdine P putida KT2440 specific [periplasm] + H+ [cytosol]. Ferrypioverdine  Pputida specific  Ton dependent transport, encoded by k141_155_1 and k141_155_2 and k141_80_7.
- 2 Ferrypyoverdine P putida KT2440 specific + Reduced pyrroloquinoline-quinone <=> 2 Fe2+ + 2 H+ + Pyrroloquinoline-quinone + 2 Pyoverdine P putida specific in the periplasm. Ferrypyoverdine  dissociation reduction  Pputida specific, no gene assigned.
- ATP [cytosol] + H2O [cytosol] + Pyoverdine P putida specific [periplasm] => ADP [cytosol] + H+ [cytosol] + Phosphate [cytosol] + Pyoverdine P putida specific [extracellular space]. Pyoverdine export system, encoded by k141_208_84.
- Iron (Fe3+) + Pyoverdine P putida specific <=> Ferrypyoverdine P putida KT2440 specific in the extracellular space. Ferripyoverdine complex formation  P putida KT2440 specific, spontaneous (no gene).

Genes: k141_105_314, k141_52_18, k141_60_14, k141_60_15, k141_172_91, k141_155_1, k141_155_2, k141_80_7, k141_208_84